A KEGG organism pathway
Organism: Erythrobacter neustonensis (Prokaryotes > Bacteria > Alphaproteobacteria > Erythrobacter) (part 1 of 2)
Projected from a reference pathway through KEGG orthologs, so not all of it need apply to this organism.

[Reaction sequence 1]
1. D-Fructose 6-phosphate + D-Glyceraldehyde 3-phosphate <=> D-Erythrose 4-phosphate + D-Xylulose 5-phosphate (R01067, EC 2.2.1.1). Catalysed by transketolase: A9D12_11420.
2. D-Erythrose 4-phosphate + D-Fructose 6-phosphate <=> Sedoheptulose 7-phosphate + D-Glyceraldehyde 3-phosphate. Sedoheptulose 7-phosphate + D-Glyceraldehyde 3-phosphate <=> D-Erythrose 4-phosphate + D-Fructose 6-phosphate (R08575, EC 2.2.1.2). Catalysed by transaldolase: A9D12_00430.
3. Sedoheptulose 7-phosphate + D-Glyceraldehyde 3-phosphate <=> D-Ribose 5-phosphate + D-Xylulose 5-phosphate (R01641, EC 2.2.1.1). Catalysed by transketolase: A9D12_11420.
4. D-Xylulose 5-phosphate <=> D-Ribulose 5-phosphate. D-Ribulose 5-phosphate <=> D-Xylulose 5-phosphate (R01529, EC 5.1.3.1). Catalysed by ribulose-phosphate 3-epimerase: A9D12_04935.
5. D-Ribulose 5-phosphate <=> D-Ribose 5-phosphate. D-Ribose 5-phosphate <=> D-Ribulose 5-phosphate (R01056, EC 5.3.1.6). Catalysed by ribose 5-phosphate isomerase B: A9D12_11800.

[Reaction sequence 2]
1. beta-D-Glucose 6-phosphate <=> D-Glucono-1,5-lactone 6-phosphate. beta-D-Glucose 6-phosphate + NADP+ <=> D-Glucono-1,5-lactone 6-phosphate + NADPH + H+ (R02736, EC 1.1.1.363, 1.1.1.49). Catalysed by glucose-6-phosphate 1-dehydrogenase: A9D12_08395.
2. D-Glucono-1,5-lactone 6-phosphate <=> 6-Phospho-D-gluconate. D-Glucono-1,5-lactone 6-phosphate + H2O <=> 6-Phospho-D-gluconate (R02035, EC 3.1.1.31). Catalysed by 6-phosphogluconolactonase: A9D12_07575.
3. 6-Phospho-D-gluconate <=> 2-Dehydro-3-deoxy-6-phospho-D-gluconate. 6-Phospho-D-gluconate <=> 2-Dehydro-3-deoxy-6-phospho-D-gluconate + H2O (R02036, EC 4.2.1.12). Catalysed by phosphogluconate dehydratase: A9D12_08390.
4. 2-Dehydro-3-deoxy-6-phospho-D-gluconate <=> D-Glyceraldehyde 3-phosphate + Pyruvate (R05605, EC 4.1.2.14). Catalysed by 2-dehydro-3-deoxyphosphogluconate aldolase / (4S)-4-hydroxy-2-oxoglutarate aldolase: A9D12_08385.

[Reaction sequence 3]
1. Phosphoenolpyruvate + CO2 <=> Oxaloacetate. Orthophosphate + Oxaloacetate <=> H2O + Phosphoenolpyruvate + CO2 (R00345, EC 4.1.1.31). Catalysed by phosphoenolpyruvate carboxylase: A9D12_08410.
2. Oxaloacetate <=> (S)-Malate. (S)-Malate + NAD+ <=> Oxaloacetate + NADH + H+ (R00342, EC 1.1.1.37). Catalysed by malate dehydrogenase: A9D12_13695.

[Reaction sequence 4]
1. (S)-Malate <=> Pyruvate + CO2. (S)-Malate + NADP+ <=> Pyruvate + CO2 + NADPH + H+ (R00216, EC 1.1.1.40). Catalysed by malate dehydrogenase (oxaloacetate-decarboxylating)(NADP+): A9D12_03900.
2. Pyruvate <=> Phosphoenolpyruvate. ATP + Pyruvate + Orthophosphate <=> AMP + Phosphoenolpyruvate + Diphosphate (R00206, EC 2.7.9.1). Catalysed by pyruvate, orthophosphate dikinase: A9D12_11990.

[Reaction sequence 5 (genes listed for only part of it)]
1. Acetyl-CoA <=> Malonyl-CoA. ATP + Acetyl-CoA + HCO3- <=> ADP + Orthophosphate + Malonyl-CoA (R00742, EC 6.4.1.2). Catalysed by acetyl-CoA carboxylase, biotin carboxylase subunit: A9D12_10320; acetyl-CoA carboxylase carboxyl transferase subunit alpha: A9D12_09060, A9D12_10985; acetyl-CoA carboxylase carboxyl transferase subunit beta: A9D12_13445; acetyl-CoA carboxylase biotin carboxyl carrier protein: A9D12_10325.
2. Malonyl-CoA <=> 3-Oxopropanoate. 3-Oxopropanoate + CoA + NADP+ <=> Malonyl-CoA + NADPH + H+ (R00740, EC 1.2.1.75). Catalysed by malonyl-CoA reductase / 3-hydroxypropionate dehydrogenase (NADP+): A9D12_09055.
3. 3-Oxopropanoate <=> 3-Hydroxypropanoate. 3-Hydroxypropanoate + NADP+ <=> 3-Oxopropanoate + NADPH + H+ (R09289, EC 1.1.1.298). Catalysed by malonyl-CoA reductase / 3-hydroxypropionate dehydrogenase (NADP+): A9D12_09055.
4. 3-Hydroxypropanoate <=> 3-Hydroxypropionyl-CoA. 3-Hydroxypropionyl-CoA + Diphosphate + AMP <=> 3-Hydroxypropanoate + CoA + ATP (R09286, EC 6.2.1.36). Catalysed by acrylyl-CoA reductase (NADPH) / 3-hydroxypropionyl-CoA dehydratase / 3-hydroxypropionyl-CoA synthetase: A9D12_09050.
5. 3-Hydroxypropionyl-CoA <=> Propenoyl-CoA. 3-Hydroxypropionyl-CoA <=> Propenoyl-CoA + H2O (R03045, EC 4.2.1.116, 4.2.1.17). Catalysed by enoyl-CoA hydratase: A9D12_02895; acrylyl-CoA reductase (NADPH) / 3-hydroxypropionyl-CoA dehydratase / 3-hydroxypropionyl-CoA synthetase: A9D12_09050.
6. Propenoyl-CoA <=> Propanoyl-CoA. Propanoyl-CoA + NADP+ <=> Propenoyl-CoA + NADPH + H+ (R00919, EC 1.3.1.84). Catalysed by acrylyl-CoA reductase (NADPH) / 3-hydroxypropionyl-CoA dehydratase / 3-hydroxypropionyl-CoA synthetase: A9D12_09050.
7. Propanoyl-CoA <=> (S)-Methylmalonyl-CoA. ATP + Propanoyl-CoA + HCO3- <=> ADP + Orthophosphate + (S)-Methylmalonyl-CoA (R01859, EC 6.4.1.3). Catalysed by propionyl-CoA carboxylase alpha subunit: A9D12_10945; propionyl-CoA carboxylase beta subunit: A9D12_10905.
8. (S)-Methylmalonyl-CoA <=> (R)-Methylmalonyl-CoA. (R)-Methylmalonyl-CoA <=> (S)-Methylmalonyl-CoA (R02765, EC 5.1.99.1). Catalysed by methylmalonyl-CoA/ethylmalonyl-CoA epimerase: A9D12_10915.
9. (R)-Methylmalonyl-CoA <=> Succinyl-CoA (R00833, EC 5.4.99.2). Catalysed by methylmalonyl-CoA mutase: A9D12_10925.
10. Succinyl-CoA <=> Succinate. Reaction R00406. No gene is listed for this step.
11. Succinate <=> Fumarate. Quinone + Succinate <=> Hydroquinone + Fumarate (R02164, EC 1.3.5.1). Catalysed by succinate dehydrogenase flavoprotein subunit: A9D12_13030; succinate dehydrogenase iron-sulfur subunit: A9D12_12760; succinate dehydrogenase cytochrome b subunit: A9D12_13040; succinate dehydrogenase membrane anchor subunit: A9D12_13035.
12. Fumarate <=> (S)-Malate. (S)-Malate <=> Fumarate + H2O (R01082, EC 4.2.1.2). Catalysed by fumarate hydratase, class II: A9D12_04625.
13. (S)-Malate <=> L-Malyl-CoA. Reaction R00406. No gene is listed for this step.
14. L-Malyl-CoA <=> Acetyl-CoA + Glyoxylate. Reaction R00473. No gene is listed for this step.
15. From the product of step 6: Propanoyl-CoA <=> L-erythro-3-Methylmalyl-CoA. Reaction R00934. No gene is listed for this step.
16. L-erythro-3-Methylmalyl-CoA <=> 2-Methylfumaryl-CoA. Reaction R05076. No gene is listed for this step.
17. 2-Methylfumaryl-CoA <=> 3-Methylfumaryl-CoA (R09283, EC 5.4.1.3). Catalysed by 2-methylfumaryl-CoA isomerase: A9D12_05440.
18. 3-Methylfumaryl-CoA <=> (3S)-Citramalyl-CoA. 3-Methylfumaryl-CoA + H2O <=> (3S)-Citramalyl-CoA (R09282, EC 4.2.1.153). Catalysed by 3-methylfumaryl-CoA hydratase: A9D12_05430.
19. (3S)-Citramalyl-CoA <=> Acetyl-CoA + Pyruvate. Reaction R00237. No gene is listed for this step.

[Reaction sequence 6 (genes listed for only part of it)]
1. CO2 + D-Ribulose 1,5-bisphosphate <=> 3-Phospho-D-glycerate. Reaction R00024. No gene is listed for this step.
2. 3-Phospho-D-glycerate <=> 3-Phospho-D-glyceroyl phosphate. ATP + 3-Phospho-D-glycerate <=> ADP + 3-Phospho-D-glyceroyl phosphate (R01512, EC 2.7.2.3). Catalysed by phosphoglycerate kinase: pgk (A9D12_11430).
3. 3-Phospho-D-glyceroyl phosphate <=> D-Glyceraldehyde 3-phosphate. D-Glyceraldehyde 3-phosphate + Orthophosphate + NAD+ <=> 3-Phospho-D-glyceroyl phosphate + NADH + H+ (R01061, EC 1.2.1.12). Catalysed by glyceraldehyde 3-phosphate dehydrogenase (phosphorylating): A9D12_11425.
4. D-Glyceraldehyde 3-phosphate <=> Glycerone phosphate (R01015, EC 5.3.1.1). Catalysed by triosephosphate isomerase (TIM): A9D12_12495.
5. D-Glyceraldehyde 3-phosphate + Glycerone phosphate <=> D-Fructose 1,6-bisphosphate. D-Fructose 1,6-bisphosphate <=> Glycerone phosphate + D-Glyceraldehyde 3-phosphate (R01068, EC 4.1.2.13). Catalysed by fructose-bisphosphate aldolase, class I: A9D12_11445.
6. D-Fructose 1,6-bisphosphate <=> D-Fructose 6-phosphate. D-Fructose 1,6-bisphosphate + H2O <=> D-Fructose 6-phosphate + Orthophosphate (R00762, EC 3.1.3.11). Catalysed by fructose-1,6-bisphosphatase II / sedoheptulose-1,7-bisphosphatase: A9D12_03190.
7. D-Fructose 6-phosphate + D-Glyceraldehyde 3-phosphate <=> D-Erythrose 4-phosphate + D-Xylulose 5-phosphate. Reaction R01067 (A9D12_11420), as in step 1 of reaction sequence 1.
8. D-Erythrose 4-phosphate + Glycerone phosphate <=> Sedoheptulose 1,7-bisphosphate. Sedoheptulose 1,7-bisphosphate <=> Glycerone phosphate + D-Erythrose 4-phosphate (R01829, EC 4.1.2.13). Catalysed by fructose-bisphosphate aldolase, class I: A9D12_11445.
9. From the product of step 7: D-Erythrose 4-phosphate + D-Fructose 6-phosphate <=> Sedoheptulose 7-phosphate + D-Glyceraldehyde 3-phosphate. Reaction R08575 (A9D12_00430), as in step 2 of reaction sequence 1.
10. From the product of step 8: Sedoheptulose 1,7-bisphosphate <=> Sedoheptulose 7-phosphate. Sedoheptulose 1,7-bisphosphate + H2O <=> Sedoheptulose 7-phosphate + Orthophosphate (R01845, EC 3.1.3.11, 3.1.3.37). Catalysed by fructose-1,6-bisphosphatase II / sedoheptulose-1,7-bisphosphatase: A9D12_03190.
11. Sedoheptulose 7-phosphate + D-Glyceraldehyde 3-phosphate <=> D-Ribose 5-phosphate + D-Xylulose 5-phosphate. Reaction R01641 (A9D12_11420), as in step 3 of reaction sequence 1.
12. D-Ribose 5-phosphate <=> D-Ribulose 5-phosphate. Reaction R01056 (A9D12_11800), as in step 5 of reaction sequence 1.
13. From the product of step 11: D-Xylulose 5-phosphate <=> D-Ribulose 5-phosphate. Reaction R01529 (A9D12_04935), as in step 4 of reaction sequence 1.
14. D-Ribulose 5-phosphate <=> D-Ribulose 1,5-bisphosphate. Reaction R01523. No gene is listed for this step.

[Reaction sequence 7 (genes listed for only part of it)]
1. beta-D-Glucose 6-phosphate <=> D-Glucono-1,5-lactone 6-phosphate. Reaction R02736 (A9D12_08395), as in step 1 of reaction sequence 2. Alternatively: beta-D-Glucose 6-phosphate + NAD+ <=> D-Glucono-1,5-lactone 6-phosphate + NADH + H+ (R10907, EC 1.1.1.363). Catalysed by glucose-6-phosphate 1-dehydrogenase: A9D12_08395.
2. D-Glucono-1,5-lactone 6-phosphate <=> 6-Phospho-D-gluconate. Reaction R02035 (A9D12_07575), as in step 2 of reaction sequence 2.
3. 6-Phospho-D-gluconate <=> D-Ribulose 5-phosphate. Reaction R01528 or R10221. No gene is listed for this step.
4. D-Ribulose 5-phosphate <=> D-Xylulose 5-phosphate. Reaction R01529 (A9D12_04935), as in step 4 of reaction sequence 1.
5. From the product of step 3: D-Ribulose 5-phosphate <=> D-Ribose 5-phosphate. Reaction R01056 (A9D12_11800), as in step 5 of reaction sequence 1.
6. D-Ribose 5-phosphate + D-Xylulose 5-phosphate <=> Sedoheptulose 7-phosphate + D-Glyceraldehyde 3-phosphate. Reaction R01641 (A9D12_11420), as in step 3 of reaction sequence 1.
7. Sedoheptulose 7-phosphate + D-Glyceraldehyde 3-phosphate <=> D-Erythrose 4-phosphate + D-Fructose 6-phosphate. Reaction R08575 (A9D12_00430), as in step 2 of reaction sequence 1.
8. D-Erythrose 4-phosphate + D-Xylulose 5-phosphate <=> D-Fructose 6-phosphate + D-Glyceraldehyde 3-phosphate. Reaction R01067 (A9D12_11420), as in step 1 of reaction sequence 1.
9. D-Fructose 6-phosphate <=> alpha-D-Glucose 6-phosphate. alpha-D-Glucose 6-phosphate <=> D-Fructose 6-phosphate (R13199, EC 5.3.1.9). Catalysed by glucose-6-phosphate isomerase: A9D12_10880.
10. alpha-D-Glucose 6-phosphate <=> beta-D-Glucose 6-phosphate (R02739, EC 5.3.1.9). Catalysed by glucose-6-phosphate isomerase: A9D12_10880.

[Reaction sequence 8 (genes listed for only part of it)]
1. Acetyl-CoA <=> Pyruvate. Reaction R01196 or R10866. No gene is listed for this step.
2. Pyruvate <=> Phosphoenolpyruvate. Reaction R00206 (A9D12_11990), as in step 2 of reaction sequence 4.
3. Phosphoenolpyruvate <=> Oxaloacetate. Reaction R00345 (A9D12_08410), as in step 1 of reaction sequence 3.
4. Oxaloacetate <=> (S)-Malate. Reaction R00342 (A9D12_13695), as in step 2 of reaction sequence 3.
5. (S)-Malate <=> Fumarate. Reaction R01082 (A9D12_04625), as in step 12 of reaction sequence 5.
6. Fumarate <=> Succinate. Reaction R02164 (A9D12_13030, A9D12_12760, A9D12_13040, A9D12_13035), as in step 11 of reaction sequence 5.
7. Succinate <=> Succinyl-CoA. ATP + Succinate + CoA <=> ADP + Orthophosphate + Succinyl-CoA (R00405, EC 6.2.1.5). Catalysed by succinyl-CoA synthetase alpha subunit: A9D12_13705; succinyl-CoA synthetase beta subunit: A9D12_04160.
8. Succinyl-CoA <=> 2-Oxoglutarate. Reaction R01197. No gene is listed for this step.
9. 2-Oxoglutarate <=> Isocitrate. Isocitrate + NADP+ <=> 2-Oxoglutarate + CO2 + NADPH + H+ (R00267, EC 1.1.1.42). Catalysed by isocitrate dehydrogenase: A9D12_13530.
10. Isocitrate <=> cis-Aconitate. Isocitrate <=> cis-Aconitate + H2O (R01900, EC 4.2.1.3). Catalysed by aconitate hydratase A / 2-methylisocitrate dehydratase: A9D12_06835.
11. cis-Aconitate <=> Citrate. Citrate <=> cis-Aconitate + H2O (R01325, EC 4.2.1.3). Catalysed by aconitate hydratase A / 2-methylisocitrate dehydratase: A9D12_06835.
12. Citrate <=> (3S)-Citryl-CoA. Reaction R01322. No gene is listed for this step.
13. (3S)-Citryl-CoA <=> Oxaloacetate + Acetyl-CoA. Reaction R00354. No gene is listed for this step.

[Reaction sequence 9 (genes listed for only part of it)]
1. Acetyl-CoA <=> Acetoacetyl-CoA. 2 Acetyl-CoA <=> CoA + Acetoacetyl-CoA (R00238, EC 2.3.1.16, 2.3.1.9). Catalysed by acetyl-CoA C-acetyltransferase: A9D12_05340, A9D12_05435, A9D12_06710, A9D12_06715, A9D12_08575, A9D12_12690.
2. Acetoacetyl-CoA <=> (R)-3-Hydroxybutanoyl-CoA. (R)-3-Hydroxybutanoyl-CoA + NADP+ <=> Acetoacetyl-CoA + NADPH + H+ (R01977, EC 1.1.1.36). Catalysed by acetoacetyl-CoA reductase: A9D12_05025.
3. (R)-3-Hydroxybutanoyl-CoA <=> Crotonoyl-CoA. Reaction R03027. No gene is listed for this step.
4. Crotonoyl-CoA <=> (2S)-Ethylmalonyl-CoA. Reaction R09291. No gene is listed for this step.
5. (2S)-Ethylmalonyl-CoA <=> (2R)-Ethylmalonyl-CoA (R09979, EC 5.1.99.1). Catalysed by methylmalonyl-CoA/ethylmalonyl-CoA epimerase: A9D12_10915.
6. (2R)-Ethylmalonyl-CoA <=> (2S)-Methylsuccinyl-CoA. Reaction R09292. No gene is listed for this step.
7. (2S)-Methylsuccinyl-CoA <=> 2-Methylfumaryl-CoA. (2S)-Methylsuccinyl-CoA + Electron-transferring flavoprotein <=> 2-Methylfumaryl-CoA + Reduced electron-transferring flavoprotein (R09293, EC 1.3.8.12). Catalysed by (2S)-methylsuccinyl-CoA dehydrogenase: A9D12_00115.
8. 2-Methylfumaryl-CoA <=> L-erythro-3-Methylmalyl-CoA. Reaction R05076. No gene is listed for this step.
9. L-erythro-3-Methylmalyl-CoA <=> Propanoyl-CoA + Glyoxylate. Reaction R00934. No gene is listed for this step.
10. Glyoxylate <=> L-Malyl-CoA. Reaction R00473. No gene is listed for this step.
11. L-Malyl-CoA <=> (S)-Malate. Reaction R10612. No gene is listed for this step.
12. From the product of step 9: Propanoyl-CoA <=> (S)-Methylmalonyl-CoA. Reaction R01859 (A9D12_10945, A9D12_10905), as in step 7 of reaction sequence 5.
13. (S)-Methylmalonyl-CoA <=> (R)-Methylmalonyl-CoA. Reaction R02765 (A9D12_10915), as in step 8 of reaction sequence 5.
14. (R)-Methylmalonyl-CoA <=> Succinyl-CoA. Reaction R00833 (A9D12_10925), as in step 9 of reaction sequence 5.

[Reaction sequence 10]
1. Sulfate <=> Adenylyl sulfate. ATP + Sulfate <=> Diphosphate + Adenylyl sulfate (R00529, EC 2.7.7.4). Catalysed by bifunctional enzyme CysN/CysC: A9D12_02760; sulfate adenylyltransferase subunit 2: A9D12_02755.
2. Adenylyl sulfate <=> 3'-Phosphoadenylyl sulfate. ATP + Adenylyl sulfate <=> ADP + 3'-Phosphoadenylyl sulfate (R00509, EC 2.7.1.25). Catalysed by bifunctional enzyme CysN/CysC: A9D12_02760.
3. 3'-Phosphoadenylyl sulfate <=> Sulfite. Thioredoxin + 3'-Phosphoadenylyl sulfate <=> Thioredoxin disulfide + Sulfite + Adenosine 3',5'-bisphosphate (R02021, EC 1.8.4.8). Catalysed by phosphoadenosine phosphosulfate reductase: A9D12_08995.
4. Sulfite <=> Hydrogen sulfide. Hydrogen sulfide + 3 NADP+ + 3 H2O <=> Sulfite + 3 NADPH + 3 H+ (R00858, EC 1.8.1.2). Catalysed by sulfite reductase (NADPH) hemoprotein beta-component: A9D12_09005.

[Further reactions]
- Crotonoyl-CoA <=> (S)-3-Hydroxybutanoyl-CoA. (S)-3-Hydroxybutanoyl-CoA <=> Crotonoyl-CoA + H2O (R03026, EC 4.2.1.17). Catalysed by enoyl-CoA hydratase: A9D12_02895.
- Oxaloacetate + Acetyl-CoA <=> Citrate. Citrate + CoA <=> Acetyl-CoA + H2O + Oxaloacetate (R00351, EC 2.3.3.1). Catalysed by citrate synthase: A9D12_12555.
- Isocitrate <=> Oxalosuccinate. Isocitrate + NADP+ <=> Oxalosuccinate + NADPH + H+ (R01899, EC 1.1.1.42). Catalysed by isocitrate dehydrogenase: A9D12_13530.
- Oxalosuccinate <=> 2-Oxoglutarate. Oxalosuccinate <=> 2-Oxoglutarate + CO2 (R00268, EC 1.1.1.42). Catalysed by isocitrate dehydrogenase: A9D12_13530.
- 2-Oxoglutarate <=> L-Glutamate. L-Glutamate + NADP+ + H2O <=> 2-Oxoglutarate + Ammonia + NADPH + H+ (R00248, EC 1.4.1.13). Catalysed by glutamate synthase (NADPH) large chain: A9D12_05310; glutamate synthase (NADPH) small chain: gltD (A9D12_05305).
- 5-Oxopentanoate <=> Glutarate. 5-Oxopentanoate + NAD+ + H2O <=> Glutarate + NADH + H+ (R02401, EC 1.2.1.20). Catalysed by succinate-semialdehyde dehydrogenase / glutarate-semialdehyde dehydrogenase: A9D12_00865, A9D12_08180, A9D12_14185.
- Glycine <=> L-Serine. 5,10-Methylenetetrahydrofolate + Glycine + H2O <=> Tetrahydrofolate + L-Serine (R00945, EC 2.1.2.1). Catalysed by glycine hydroxymethyltransferase: glyA (A9D12_11795).
- Hydroxypyruvate <=> D-Glycerate. D-Glycerate + NAD+ <=> Hydroxypyruvate + NADH + H+ (R01388, EC 1.1.1.26). Catalysed by glyoxylate reductase: A9D12_12700.
- 2-Phospho-D-glycerate <=> Phosphoenolpyruvate. 2-Phospho-D-glycerate <=> Phosphoenolpyruvate + H2O (R00658, EC 4.2.1.11). Catalysed by enolase 1/2/3: A9D12_11870.
- trans-Cinnamate <=> cis-3-(3-Carboxyethenyl)-3,5-cyclohexadiene-1,2-diol. trans-Cinnamate + Oxygen + NADH + H+ <=> cis-3-(3-Carboxyethenyl)-3,5-cyclohexadiene-1,2-diol + NAD+ (R06783, EC 1.14.12.19). Catalysed by 3-phenylpropionate/trans-cinnamate dioxygenase ferredoxin reductase component: A9D12_04810.
- 2-(1,2-Epoxy-1,2-dihydrophenyl)acetyl-CoA <=> 2-Oxepin-2(3H)-ylideneacetyl-CoA (R09837, EC 5.3.3.18). Catalysed by 2-(1,2-epoxy-1,2-dihydrophenyl)acetyl-CoA isomerase: A9D12_10920.
- 3-Oxo-5,6-dehydrosuberyl-CoA <=> 5-Carboxy-2-pentenoyl-CoA. 3-Oxo-5,6-dehydrosuberyl-CoA + CoA <=> 5-Carboxy-2-pentenoyl-CoA + Acetyl-CoA (R09839, EC 2.3.1.223). Catalysed by 2-(1,2-epoxy-1,2-dihydrophenyl)acetyl-CoA isomerase: A9D12_10920.
- 5-Carboxy-2-pentenoyl-CoA <=> (3S)-3-Hydroxyadipyl-CoA. 5-Carboxy-2-pentenoyl-CoA + H2O <=> (3S)-3-Hydroxyadipyl-CoA (R06942, EC 4.2.1.17). Catalysed by enoyl-CoA hydratase: A9D12_02895.
- (3S)-3-Hydroxyadipyl-CoA <=> 3-Oxoadipyl-CoA. (3S)-3-Hydroxyadipyl-CoA + NAD+ <=> 3-Oxoadipyl-CoA + NADH + H+ (R06941, EC 1.1.1.157). Catalysed by 3-hydroxybutyryl-CoA dehydrogenase: A9D12_03880.
- 3-Oxoadipyl-CoA <=> Succinyl-CoA. Succinyl-CoA + Acetyl-CoA <=> CoA + 3-Oxoadipyl-CoA (R00829, EC 2.3.1.16). Catalysed by acetyl-CoA acyltransferase: A9D12_05340, A9D12_08575.
- Acetate <=> Acetyl-CoA. ATP + Acetate + CoA <=> AMP + Diphosphate + Acetyl-CoA (R00235, EC 6.2.1.1). Catalysed by acetyl-CoA synthetase: A9D12_08505.
- 10-Formyltetrahydrofolate <=> 5,10-Methenyltetrahydrofolate. 5,10-Methenyltetrahydrofolate + H2O <=> 10-Formyltetrahydrofolate + H+ (R01655, EC 3.5.4.9). Catalysed by methylenetetrahydrofolate dehydrogenase (NADP+) / methenyltetrahydrofolate cyclohydrolase: A9D12_05855.
- 5,10-Methenyltetrahydrofolate <=> 5,10-Methylenetetrahydrofolate. 5,10-Methylenetetrahydrofolate + NADP+ <=> 5,10-Methenyltetrahydrofolate + NADPH (R01220, EC 1.5.1.5). Catalysed by methylenetetrahydrofolate dehydrogenase (NADP+) / methenyltetrahydrofolate cyclohydrolase: A9D12_05855.
- 5,10-Methylenetetrahydrofolate <=> 5-Methyltetrahydrofolate. 5-Methyltetrahydrofolate + NAD+ <=> 5,10-Methylenetetrahydrofolate + NADH + H+ (R07168, EC 1.5.1.54). Catalysed by methylenetetrahydrofolate reductase (NADH): A9D12_07295.
- (2R)-3-Sulfolactate <=> 3-Sulfopyruvate. (2R)-3-Sulfolactate + NAD+ <=> 3-Sulfopyruvate + NADH + H+ (R07136, EC 1.1.1.37). Catalysed by malate dehydrogenase: A9D12_13695.
- L-Aspartate <=> 4-Phospho-L-aspartate. ATP + L-Aspartate <=> ADP + 4-Phospho-L-aspartate (R00480, EC 2.7.2.4). Catalysed by aspartate kinase: A9D12_02995.
- 4-Phospho-L-aspartate <=> L-Aspartate 4-semialdehyde. L-Aspartate 4-semialdehyde + Orthophosphate + NADP+ <=> 4-Phospho-L-aspartate + NADPH + H+ (R02291, EC 1.2.1.11). Catalysed by aspartate-semialdehyde dehydrogenase: A9D12_13275.
- 3-Oxopropanoate <=> Acetyl-CoA. 3-Oxopropanoate + CoA + NAD+ <=> Acetyl-CoA + CO2 + NADH + H+ (R00705, EC 1.2.1.18, 1.2.1.27). Catalysed by malonate-semialdehyde dehydrogenase (acetylating) / methylmalonate-semialdehyde dehydrogenase: A9D12_07345.
- 3-Oxopropanoate <=> Acetyl-CoA. 3-Oxopropanoate + CoA + NADP+ <=> Acetyl-CoA + CO2 + NADPH + H+ (R00706, EC 1.2.1.18). Catalysed by malonate-semialdehyde dehydrogenase (acetylating) / methylmalonate-semialdehyde dehydrogenase: A9D12_07345.
- Oxaloacetate <=> Phosphoenolpyruvate. ATP + Oxaloacetate <=> ADP + Phosphoenolpyruvate + CO2 (R00341, EC 4.1.1.49). Catalysed by phosphoenolpyruvate carboxykinase (ATP): A9D12_09305.
- 3-(Methylthio)propanoyl-CoA <=> 3-(Methylthio)acryloyl-CoA. 3-(Methylthio)propanoyl-CoA + Acceptor <=> 3-(Methylthio)acryloyl-CoA + Reduced acceptor (R11130, EC 1.3.99.41). Catalysed by 3-(methylsulfanyl)propanoyl-CoA dehydrogenase: A9D12_04440, A9D12_12015.
- Thiosulfate <=> Sulfate. Thiosulfate + 5 H2O + 8 Ferricytochrome c <=> 2 Sulfate + 8 Ferrocytochrome c + 10 H+ (R10151). Catalysed by sulfur-oxidizing protein SoxY: A9D12_06365.
- (Z)-But-2-ene-1,2,3-tricarboxylate <=> (2S,3R)-3-Hydroxybutane-1,2,3-tricarboxylate. (2S,3R)-3-Hydroxybutane-1,2,3-tricarboxylate <=> (Z)-But-2-ene-1,2,3-tricarboxylate + H2O (R04425, EC 4.2.1.99). Catalysed by aconitate hydratase A / 2-methylisocitrate dehydratase: A9D12_06835.
- Acetaldehyde <=> Acetate. Acetaldehyde + NADP+ + H2O <=> Acetate + NADPH + H+ (R00711, EC 1.2.1.-). Catalysed by aldehyde dehydrogenase: A9D12_06430.
- Glycolate <=> Glyoxylate. Glycolate + NAD+ <=> Glyoxylate + NADH + H+ (R00717, EC 1.1.1.26). Catalysed by glyoxylate reductase: A9D12_12700.
- Fumarate + Acetoacetate <=> 4-Fumarylacetoacetate. Acetoacetate + Fumarate <=> 4-Fumarylacetoacetate + H2O (R01364, EC 3.7.1.2). Catalysed by fumarylacetoacetate (FAA) hydrolase: A9D12_00860.
- (S)-Malate <=> Glyoxylate. (S)-Malate + CoA <=> Acetyl-CoA + H2O + Glyoxylate (R00472, EC 2.3.3.9). Catalysed by malate synthase: A9D12_00630.
- Pyruvate <=> Phosphoenolpyruvate. ATP + Pyruvate <=> ADP + Phosphoenolpyruvate (R00200, EC 2.7.1.40). Catalysed by pyruvate kinase: A9D12_02945.
- Pyruvate <=> Acetyl-CoA. Pyruvate + CoA + NAD+ <=> Acetyl-CoA + CO2 + NADH + H+ (R00209, EC 1.2.1.104). Catalysed by pyruvate dehydrogenase E1 component subunit alpha: A9D12_12440; pyruvate dehydrogenase E1 component subunit beta: A9D12_12435; dihydrolipoyl dehydrogenase: A9D12_08185, A9D12_12270, A9D12_13720; pyruvate dehydrogenase E2 component (dihydrolipoyllysine-residue acetyltransferase): A9D12_12255.

Name of this pathway: Microbial metabolism in diverse environments - Erythrobacter neustonensis
KEGG pathway pns01120
Class: Pathway map
